A KEGG organism pathway
Organism: Pirellula sp. SH-Sr6A (Prokaryotes > Bacteria > Planctomycetota > Pirellula)
Derived from the reference map by orthology, which does not show that the pathway is active here.

[Reaction sequence 1]
(1) ADP => dADP. dADP + Thioredoxin disulfide + H2O <=> Thioredoxin + ADP (R02017, EC 1.17.4.1). Catalysed by ribonucleoside-diphosphate reductase alpha chain: nrdZ (VN12_05550), nrdJ (VN12_07255); ribonucleoside-diphosphate reductase beta chain: nrdB (VN12_05540).
(2) dADP <=> dATP. ATP + dADP <=> ADP + dATP (R01137, EC 2.7.4.6). Catalysed by nucleoside-diphosphate kinase: ndk (VN12_13365).
(3) New starting compound: GDP => dGDP. dGDP + Thioredoxin disulfide + H2O <=> GDP + Thioredoxin (R02019, EC 1.17.4.1). Catalysed by ribonucleoside-diphosphate reductase alpha chain: nrdZ, nrdJ; ribonucleoside-diphosphate reductase beta chain: nrdB.
(4) dGDP <=> dGTP. ATP + dGDP <=> ADP + dGTP (R01857, EC 2.7.4.6). Catalysed by nucleoside-diphosphate kinase: ndk.
(5) New starting compound: CDP => dCDP. dCDP + Thioredoxin disulfide + H2O <=> Thioredoxin + CDP (R02024, EC 1.17.4.1). Catalysed by ribonucleoside-diphosphate reductase alpha chain: nrdZ, nrdJ; ribonucleoside-diphosphate reductase beta chain: nrdB.
(6) dCDP <=> dCTP. ATP + dCDP <=> ADP + dCTP (R02326, EC 2.7.4.6). Catalysed by nucleoside-diphosphate kinase: ndk.
(7) New starting compound: UDP <=> dUDP. dUDP + Thioredoxin disulfide + H2O <=> Thioredoxin + UDP (R02018, EC 1.17.4.1). Catalysed by ribonucleoside-diphosphate reductase alpha chain: nrdZ, nrdJ; ribonucleoside-diphosphate reductase beta chain: nrdB.
(8) dUDP <=> dUTP. ATP + dUDP <=> ADP + dUTP (R02331, EC 2.7.4.6). Catalysed by nucleoside-diphosphate kinase: ndk.

[Reaction sequence 2]
(1) IMP => Xanthosine 5'-phosphate. IMP + NAD+ + H2O <=> Xanthosine 5'-phosphate + NADH + H+ (R01130, EC 1.1.1.205). Catalysed by IMP dehydrogenase: guaB (VN12_15030).
(2) Xanthosine 5'-phosphate => GMP. ATP + Xanthosine 5'-phosphate + Ammonia <=> AMP + Diphosphate + GMP (R01230, EC 6.3.5.2). Catalysed by GMP synthase (glutamine-hydrolysing): guaA (VN12_23270). Alternatively: ATP + Xanthosine 5'-phosphate + L-Glutamine + H2O <=> AMP + Diphosphate + GMP + L-Glutamate (R01231, EC 6.3.5.2). Catalysed by GMP synthase (glutamine-hydrolysing): guaA.
(3) GMP <=> GDP. ATP + GMP <=> ADP + GDP (R00332, EC 2.7.4.8). Catalysed by guanylate kinase: gmk (VN12_01685).
(4) GDP <=> GTP. ATP + GDP <=> ADP + GTP (R00330, EC 2.7.4.6). Catalysed by nucleoside-diphosphate kinase: ndk.

[Reaction sequence 3]
(1) UMP <=> UDP. ATP + UMP <=> ADP + UDP (R00158, EC 2.7.4.22). Catalysed by uridylate kinase: pyrH (VN12_21725).
(2) UDP <=> UTP. ATP + UDP <=> ADP + UTP (R00156, EC 2.7.4.6). Catalysed by nucleoside-diphosphate kinase: ndk.
(3) UTP => CTP. ATP + UTP + Ammonia <=> ADP + Orthophosphate + CTP (R00571, EC 6.3.4.2). Catalysed by CTP synthase: pyrG (VN12_18505). Alternatively: ATP + UTP + L-Glutamine + H2O <=> ADP + Orthophosphate + CTP + L-Glutamate (R00573, EC 6.3.4.2). Catalysed by CTP synthase: pyrG.
(4) CTP <=> CDP. ATP + CDP <=> ADP + CTP (R00570, EC 2.7.4.6). Catalysed by nucleoside-diphosphate kinase: ndk.

[Reaction sequence 4]
(1) IMP => N6-(1,2-Dicarboxyethyl)-AMP. GTP + IMP + L-Aspartate <=> GDP + Orthophosphate + N6-(1,2-Dicarboxyethyl)-AMP (R01135, EC 6.3.4.4). Catalysed by adenylosuccinate synthase: purA (VN12_10675).
(2) N6-(1,2-Dicarboxyethyl)-AMP => AMP. N6-(1,2-Dicarboxyethyl)-AMP <=> Fumarate + AMP (R01083, EC 4.3.2.2). Catalysed by adenylosuccinate lyase: purB (VN12_22275).
(3) AMP <=> ADP. ATP + AMP <=> 2 ADP (R00127, EC 2.7.4.3). Catalysed by adenylate kinase: adk (VN12_20245).
(4) ADP <=> ATP. ATP + NDP <=> ADP + Nucleoside triphosphate (R00331, EC 2.7.4.6). Catalysed by nucleoside-diphosphate kinase: ndk.

[Reaction sequence 5 (genes listed for only part of it)]
(1) UDP <=> dUDP. Reaction R02018 (nrdZ, nrdJ, nrdB), as in step 7 of reaction sequence 1.
(2) dUDP <=> dUTP. Reaction R02331 (ndk), as in step 8 of reaction sequence 1.
(3) dUTP => dUMP. Reaction R02100. No gene is listed for this step.
(4) dUMP => dTMP. dUMP + 5,10-Methylenetetrahydrofolate <=> Dihydrofolate + dTMP (R02101, EC 2.1.1.45). Catalysed by thymidylate synthase: thyA (VN12_20125). Alternatively: 5,10-Methylenetetrahydrofolate + dUMP + NADPH + H+ <=> Tetrahydrofolate + dTMP + NADP+ (R06613, EC 2.1.1.148). Catalysed by thymidylate synthase (FAD): thyX (VN12_19670).
(5) dTMP => dTDP. ATP + dTMP <=> ADP + dTDP (R02094, EC 2.7.4.9). Catalysed by dTMP kinase: tmk_1 (VN12_01530), tmk_2 (VN12_18590).
(6) dTDP <=> dTTP. ATP + dTDP <=> ADP + dTTP (R02093, EC 2.7.4.6). Catalysed by nucleoside-diphosphate kinase: ndk.

[Reaction sequence 6 (genes listed for only part of it)]
(1) GMP => Guanosine. GMP + H2O <=> Guanosine + Orthophosphate (R01227, EC 3.1.3.5). Catalysed by 5'/3'-nucleotidase: surE_1 (VN12_10485), surE_2 (VN12_11430).
(2) Guanosine <=> Guanine. Guanosine + Orthophosphate <=> Guanine + alpha-D-Ribose 1-phosphate (R02147, EC 2.4.2.1). Catalysed by purine-nucleoside phosphorylase: punA_1 (VN12_08970), punA_2 (VN12_12905).
(3) Guanine => Xanthine. Reaction R01676. No gene is listed for this step.
(4) Xanthine => Urate. Reaction R02103 or R02107. No gene is listed for this step.

[Further reactions]
IMP => Inosine. IMP + H2O <=> Inosine + Orthophosphate (R01126, EC 3.1.3.5). Catalysed by 5'/3'-nucleotidase: surE_1, surE_2.
AMP => Adenosine. AMP + H2O <=> Adenosine + Orthophosphate (R00183, EC 3.1.3.5). Catalysed by 5'/3'-nucleotidase: surE_1, surE_2.
Inosine <=> Hypoxanthine. Inosine + Orthophosphate <=> Hypoxanthine + alpha-D-Ribose 1-phosphate (R01863, EC 2.4.2.1). Catalysed by purine-nucleoside phosphorylase: punA_1, punA_2.
Adenine <=> AMP. AMP + Diphosphate <=> Adenine + 5-Phospho-alpha-D-ribose 1-diphosphate (R00190, EC 2.4.2.7). Catalysed by adenine phosphoribosyltransferase: apt (VN12_23850).
Hypoxanthine => IMP. IMP + Diphosphate <=> Hypoxanthine + 5-Phospho-alpha-D-ribose 1-diphosphate (R01132, EC 2.4.2.8). Catalysed by hypoxanthine phosphoribosyltransferase: hpt (VN12_23035).
dGTP => Deoxyguanosine. dGTP + H2O <=> Deoxyguanosine + Triphosphate (R01856, EC 3.1.5.1). Catalysed by dGTPase: dgt (VN12_20580).
dGMP => Deoxyguanosine. dGMP + H2O <=> Deoxyguanosine + Orthophosphate (R01968, EC 3.1.3.5). Catalysed by 5'/3'-nucleotidase: surE_1, surE_2.
Deoxyguanosine <=> Guanine. Deoxyguanosine + Orthophosphate <=> Guanine + 2-Deoxy-D-ribose 1-phosphate (R01969, EC 2.4.2.1). Catalysed by purine-nucleoside phosphorylase: punA_1, punA_2.
Guanine => GMP. GMP + Diphosphate <=> Guanine + 5-Phospho-alpha-D-ribose 1-diphosphate (R01229, EC 2.4.2.8). Catalysed by hypoxanthine phosphoribosyltransferase: hpt.
dGMP <=> dGDP. ATP + dGMP <=> ADP + dGDP (R02090, EC 2.7.4.8). Catalysed by guanylate kinase: gmk.
Cytosine => Uracil. Cytosine + H2O <=> Uracil + Ammonia (R00974, EC 3.5.4.1). Catalysed by cytosine/creatinine deaminase: tadA_1 (VN12_03010).
Uracil => UMP. UMP + Diphosphate <=> Uracil + 5-Phospho-alpha-D-ribose 1-diphosphate (R00966, EC 2.4.2.9). Catalysed by uracil phosphoribosyltransferase: upp (VN12_25490).
UMP => Uridine. UMP + H2O <=> Uridine + Orthophosphate (R00963, EC 3.1.3.5). Catalysed by 5'/3'-nucleotidase: surE_1, surE_2.
Uridine => UMP. ATP + Uridine <=> ADP + UMP (R00964, EC 2.7.1.48). Catalysed by uridine kinase: udk (VN12_08380).
Uridine => UMP. GTP + Uridine <=> GDP + UMP (R00968, EC 2.7.1.48). Catalysed by uridine kinase: udk.
CMP => Cytidine. CMP + H2O <=> Cytidine + Orthophosphate (R00511, EC 3.1.3.5). Catalysed by 5'/3'-nucleotidase: surE_1, surE_2.
Cytidine => CMP. ATP + Cytidine <=> ADP + CMP (R00513, EC 2.7.1.48). Catalysed by uridine kinase: udk.
CMP <=> CDP. ATP + CMP <=> ADP + CDP (R00512, EC 2.7.4.25). Catalysed by CMP/dCMP kinase: cmk (VN12_17755).
Cytidine => CMP. GTP + Cytidine <=> GDP + CMP (R00517, EC 2.7.1.48). Catalysed by uridine kinase: udk.
Cytidine => Uridine. Cytidine + H2O <=> Uridine + Ammonia (R01878, EC 3.5.4.5). Catalysed by cytidine deaminase: cdd (VN12_11850).
dUMP => dUDP. ATP + dUMP <=> ADP + dUDP (R02098, EC 2.7.4.9). Catalysed by dTMP kinase: tmk_1, tmk_2.
dUMP => Deoxyuridine. dUMP + H2O <=> Deoxyuridine + Orthophosphate (R02102, EC 3.1.3.5). Catalysed by 5'/3'-nucleotidase: surE_1, surE_2.
Deoxyuridine => dUMP. ATP + Deoxyuridine <=> ADP + dUMP (R02099, EC 2.7.1.21). Catalysed by thymidine kinase: tdk (VN12_17290).
dCMP => Deoxycytidine. dCMP + H2O <=> Deoxycytidine + Orthophosphate (R01664, EC 3.1.3.5). Catalysed by 5'/3'-nucleotidase: surE_1, surE_2.
dCMP <=> dCDP. ATP + dCMP <=> ADP + dCDP (R01665, EC 2.7.4.25). Catalysed by CMP/dCMP kinase: cmk.
Deoxycytidine => Deoxyuridine. Deoxycytidine + H2O <=> Deoxyuridine + Ammonia (R02485, EC 3.5.4.5). Catalysed by cytidine deaminase: cdd.
dCTP => dUTP. dCTP + H2O <=> dUTP + Ammonia (R02325, EC 3.5.4.13). Catalysed by dCTP deaminase: dcd (VN12_13225).
dTMP => Thymidine. dTMP + H2O <=> Thymidine + Orthophosphate (R01569, EC 3.1.3.5). Catalysed by 5'/3'-nucleotidase: surE_1, surE_2.
Thymidine => dTMP. ATP + Thymidine <=> ADP + dTMP (R01567, EC 2.7.1.21). Catalysed by thymidine kinase: tdk.
Thymidine <=> Thymine. Thymidine + Orthophosphate <=> Thymine + 2-Deoxy-D-ribose 1-phosphate (R01570, EC 2.4.2.4). Catalysed by thymidine phosphorylase: pdp (VN12_17610).
dTTP => dTMP. dTTP + H2O <=> dTMP + Diphosphate (R11323, EC 3.6.1.-). Catalysed by nucleoside triphosphate pyrophosphatase: maf (VN12_14910).
Adenosine <=> Adenine. Adenosine + Orthophosphate <=> Adenine + alpha-D-Ribose 1-phosphate (R01561, EC 2.4.2.1). Catalysed by purine-nucleoside phosphorylase: punA_1, punA_2.
Xanthine => Xanthosine 5'-phosphate. Xanthosine 5'-phosphate + Diphosphate <=> Xanthine + 5-Phospho-alpha-D-ribose 1-diphosphate (R02142, EC 2.4.2.8). Catalysed by hypoxanthine phosphoribosyltransferase: hpt.
Xanthosine 5'-phosphate => Xanthosine. Xanthosine 5'-phosphate + H2O <=> Xanthosine + Orthophosphate (R02719, EC 3.1.3.5). Catalysed by 5'/3'-nucleotidase: surE_1, surE_2.
Xanthosine <=> Xanthine. Xanthosine + Orthophosphate <=> Xanthine + alpha-D-Ribose 1-phosphate (R02297, EC 2.4.2.1). Catalysed by purine-nucleoside phosphorylase: punA_1, punA_2.
UTP => UMP. UTP + H2O <=> UMP + Diphosphate (R00662, EC 3.6.1.-). Catalysed by nucleoside triphosphate pyrophosphatase: maf.
CTP => CMP. CTP + H2O <=> CMP + Diphosphate (R00515, EC 3.6.1.-). Catalysed by nucleoside triphosphate pyrophosphatase: maf.
XTP => Xanthosine 5'-phosphate. XTP + H2O <=> Xanthosine 5'-phosphate + Diphosphate (R02720, EC 3.6.1.66). Catalysed by XTP/dITP diphosphohydrolase: VN12_13750.
dIDP <=> dITP. ATP + dIDP <=> ADP + dITP (R03530, EC 2.7.4.6). Catalysed by nucleoside-diphosphate kinase: ndk.
dITP => 2'-Deoxyinosine 5'-phosphate. dITP + H2O <=> 2'-Deoxyinosine 5'-phosphate + Diphosphate (R03531, EC 3.6.1.66). Catalysed by XTP/dITP diphosphohydrolase: VN12_13750.
2'-Deoxyinosine 5'-phosphate => Deoxyinosine. 2'-Deoxyinosine 5'-phosphate + H2O <=> Deoxyinosine + Orthophosphate (R12958, EC 3.1.3.5). Catalysed by 5'/3'-nucleotidase: surE_1, surE_2.
Deoxyinosine <=> Hypoxanthine. Deoxyinosine + Orthophosphate <=> Hypoxanthine + 2-Deoxy-D-ribose 1-phosphate (R02748, EC 2.4.2.1). Catalysed by purine-nucleoside phosphorylase: punA_1, punA_2.
IDP <=> ITP. ATP + IDP <=> ADP + ITP (R00722, EC 2.7.4.6). Catalysed by nucleoside-diphosphate kinase: ndk.
dAMP <=> dADP. ATP + dAMP <=> ADP + dADP (R01547, EC 2.7.4.3). Catalysed by adenylate kinase: adk.
dAMP => Deoxyadenosine. dAMP + H2O <=> Deoxyadenosine + Orthophosphate (R02088, EC 3.1.3.5). Catalysed by 5'/3'-nucleotidase: surE_1, surE_2.
Deoxyadenosine <=> Adenine. Deoxyadenosine + Orthophosphate <=> Adenine + 2-Deoxy-D-ribose 1-phosphate (R02557, EC 2.4.2.1). Catalysed by purine-nucleoside phosphorylase: punA_1, punA_2.

The pathway described above: Nucleotide metabolism - Pirellula sp. SH-Sr6A
KEGG pathway pir01232
Class: Pathway map

[Modules complete in this genome]
Adenine ribonucleotide biosynthesis, IMP => ADP,ATP (M00049)
Guanine ribonucleotide biosynthesis, IMP => GDP,GTP (M00050)
Pyrimidine ribonucleotide biosynthesis, UMP => UDP/UTP,CDP/CTP (M00052)
Deoxyribonucleotide biosynthesis, ADP/GDP/CDP/UDP => dATP/dGTP/dCTP/dUTP (M00053)
